One subsystem of AGORA2 Streptococcus mutans TCI 70, a genome-scale metabolic model of Streptococcus mutans TCI 70, version 2.01: 4 reactions and 5 genes.

reaction | equation | compartment | EC | gene rule | PMID
Retinol Dehydrogenase (All-Trans) | NAD+ + All-trans-Retinol <=> H+ + NADH + All-trans-Retinal | cytosol | 1.1.1.1, 1.1.1.105 | K59_RS0108150 or K59_RS0100605 | -
Retinol Isomerase (11-Cis) | All-trans-Retinol <=> 11-cis-retinol | cytosol | 5.2.1.7 | WP_019322519.1 | -
Long-Chain-Alcohol O-Fatty-Acyltransferase | Palmitoyl-CoA (n-C16:0CoA) + 11-cis-retinol <=> 11-Cis-Retinyl-Palmitate + CoA | cytosol | 2.3.1.75, 2.3.1.76, 2.3.1.135 | K59_RS0104565 or WP_019322576.1 | -
Acyl-CoA:retinol O-acyltransferase | Acyl coenzyme A + All-trans-Retinol <=> Retinyl Ester + CoA + H+ | cytosol | - | K59_RS0104565 or WP_019322576.1 | -

Genes: K59_RS0104565, WP_019322576.1, K59_RS0108150, K59_RS0100605, WP_019322519.1

Subsystem: Vitamin A metabolism